One subsystem of Model Exported from COBRA Toolbox (hongzhonglu/yeast_GEM_multi_omics_analysis), a genome-scale metabolic model of Saccharomyces cerevisiae S288C: 3 reactions and 2 genes.

- 4-(phosphonooxy)-L-threonine + H2O → 4-hydroxy-L-threonine + phosphate in the cytoplasm. 4-hydroxy-L-threonine synthase, encoded by THR4.
- H2O + pyridoxamine 5'-phosphate → phosphate + pyridoxamine in the cytoplasm. pyridoxamine phosphatase, no gene assigned.
- NADP(+) + pyridoxine ⇌ H+ + NADPH + pyridoxal in the cytoplasm. Pyridoxine:NADP+ 4-oxidoreductase, encoded by YPR127W. added after new annotation (PR #142)

Subsystem: Vitamin b6 metabolism